One subsystem of ArabidopsisCoreModel (antoniofranky/COCOA.jl), a genome-scale metabolic model of an organism or community that the file does not name: 3 reactions and 8 genes.

- D-Glyceraldehyde 3-phosphate <=> Dihydroxyacetone phosphate in the cytosol. TP isomerase (EC 5.3.1.1), encoded by CTIMC or TIM.
- D-Glyceraldehyde 3-phosphate + Dihydroxyacetone phosphate <=> D-Fructose 1,6-bisphosphate in the cytosol. FBP aldolase (EC 4.1.2.13), encoded by FBA7 or FBA5 or FBA8 or FBA6 or FBA4.
- D-Fructose 1,6-bisphosphate + H2O => Orthophosphate + D-Fructose 6-phosphate in the cytosol. FBPase_c (EC 3.1.3.11), encoded by CYFBP.

Subsystem: sucrose synthesis, gluconeogenesis, glycolysis